446660.0 (lanl/friendlyNets): Nitrogen metabolism
Organism: Adlercreutzia equolifaciens
4 reactions and 3 genes.
The model file names no subsystems; reactions are grouped by the subsystem or pathway that their identifiers have in BiGG, VMH, KEGG or MetaCyc, so a group may be only a fragment of its pathway.

1. carbonate hydro-lyase (carbon-dioxide-forming), EC 4.2.1.1
   H+ + H2CO3 <-> H2O + CO2  (cytosol)
   Genes: WP_270357546.1

2. ammonia:NAD+ oxidoreductase, EC 1.7.1.10, 1.7.99.1
   H2O + NAD + NH3 <-> Hydroxylamine + NADH + 2 H+  (cytosol)
   Genes: WP_270358546.1

3. ammonia:ferricytochrome-c oxidoreductase, EC 1.7.2.2
   6 Cytochrome c3+ + 2 H2O + NH3 <-> 6 Cytochrome c2+ + 8 H+ + Nitrite  (cytosol)
   Genes: WP_270357754.1

4. carbamate hydro-lyase, EC 3.5.1.110, 4.2.1.104
   Carbamate + 2 H+ -> CO2 + NH3  (cytosol)